Eubacterium_rectale_M104_1_fna_assembly_RAST_fbamodel_SEED_model (hzauzqy/Exogenous-Nutrients): Vitamin B6 metabolism
Organism: an organism or community that the file does not name
7 reactions and 6 genes.
The model file names no subsystems; reactions are grouped by the subsystem or pathway that their identifiers have in BiGG, VMH, KEGG or MetaCyc, so a group may be only a fragment of its pathway.

1. NAD-dependent threonine 4-phosphate dehydrogenase (rxn03951_c0), EC 1.1.1.262
   NAD + 4-(Phosphonooxy)-threonine ⇌ H+ + NADH + 2-Amino-3-oxo-4-phosphonooxybutyrate  (cytosol_0)
   Genes: COBRAProtein283 [Eubacterium_rectale_M104_1.fna_assembly.RAST.CDS.1944]

2. ATP:pyridoxal 5'-phosphotransferase (rxn00124_c0), EC 2.7.1.35
   ATP + Pyridoxal → H+ + ADP + Pyridoxal phosphate  (cytosol_0)
   Genes: COBRAProtein531 [Eubacterium_rectale_M104_1.fna_assembly.RAST.CDS.510]

3. O-Phospho-4-hydroxy-L-threonine phospho-lyase (adding water) (rxn03446_c0), EC 4.2.3.1
   H2O + 4-(Phosphonooxy)-threonine → Phosphate + 4-Hydroxy-L-threonine  (cytosol_0)
   Genes: COBRAProtein538 [Eubacterium_rectale_M104_1.fna_assembly.RAST.CDS.3300]

4. ATP pyridoxine 5 phosphotransferase (rxn01396_c0), EC 2.7.1.-, 2.7.1.35
   ATP + Pyridoxol → H+ + ADP + Pyridoxine phosphate  (cytosol_0)
   Genes: COBRAProtein531 [Eubacterium_rectale_M104_1.fna_assembly.RAST.CDS.510]

5. ATP:pyridoxal 5'-phosphotransferase (rxn01807_c0), EC 2.7.1.35
   ATP + PM → H+ + ADP + Pyridoxamine phosphate  (cytosol_0)
   Genes: COBRAProtein531 [Eubacterium_rectale_M104_1.fna_assembly.RAST.CDS.510]

6. Pyridoxal 5 phosphate synthase (rxn05144_c0)
   D-Ribulose5-phosphate + Glyceraldehyde3-phosphate + L-Glutamine → H+ + 3 H2O + Phosphate + L-Glutamate + Pyridoxal phosphate  (cytosol_0)
   Genes: COBRAProtein608 [Eubacterium_rectale_M104_1.fna_assembly.RAST.CDS.1171] or COBRAProtein607 [Eubacterium_rectale_M104_1.fna_assembly.RAST.CDS.1170]

7. O-Phospho-4-hydroxy-L-threonine:2-oxoglutarate aminotransferase (rxn03445_c0), EC 2.6.1.52
   2-Oxoglutarate + 4-(Phosphonooxy)-threonine ⇌ L-Glutamate + 2-Oxo-3-hydroxy-4-phosphobutanoate  (cytosol_0)
   Genes: COBRAProtein644 [Eubacterium_rectale_M104_1.fna_assembly.RAST.CDS.2973]